Selenocompound metabolism in Streptococcus dysgalactiae subsp. equisimilis
Subsystem of 119602.564 (emmamglass/PATHGENN), a genome-scale metabolic model of Streptococcus dysgalactiae subsp. equisimilis. It holds 6 reactions and 20 genes.
The model file names no subsystems; reactions are grouped by the subsystem or pathway that their identifiers have in BiGG, VMH, KEGG or MetaCyc, so a group may be only a fragment of its pathway.
Gene identifiers with a prefix, such as fia:NA23_01565, appear to be sequence matches in KEGG and can belong to other species.

1. Selenocystathionine L-homocysteine-lyase (deaminating) (rxn03379_c), EC 4.4.1.8
   Selenocystathionine + H2O <=> Selenohomocysteine + NH3 + Pyruvate  (cytosol)
   Genes: fia:NA23_01565 or tta:Theth_1508 or spj:MGAS2096_Spy0152 or fpe:Ferpe_0257 or spm:spyM18_0170

2. 5-methyltetrahydropteroyltri-L-glutamate:L-selenohomocysteine Se-methyltransferase (rxn16206_c), EC 2.1.1.13, 2.1.1.14
   5-Methyltetrahydropteroyltri-L-glutamate + Selenohomocysteine <=> Tetrahydropteroyltri-L-glutamate + Selenomethionine  (cytosol)
   Genes: daa:AKL17_2636

3. Hydrogen selenide:NADP+ oxidoreductase (rxn32752_c), EC 1.8.1.-, 1.8.1.9
   Selenite + 3 NADPH + 4 H+ <=> Selenide + 3 H2O + 3 NADP  (cytosol)
   Genes: aqd:D1816_11215 or bprs:CK3_07190 or sda:GGS_1549 or sphe:GFH32_17950 or tfa:BW733_11380 or bprc:D521_1445 or taci:TDSAC_0959

4. Selenide,Water Dikinase (rxn27531_c), EC 2.7.9.3
   H2O + ATP + Selenide <=> Selenophosphate + Phosphate + AMP + H+  (cytosol)
   Genes: hco:LOKO_03729 or glp:Glo7428_4727

5. methaneselenol:NADP+ oxidoreductase (rxn16213_c), EC 1.8.1.9
   Methylselenic acid + 2 NADPH + 3 H+ <=> Methaneselenol + 2 H2O + 2 NADP  (cytosol)
   Genes: aqd:D1816_11215 or bprs:CK3_07190 or sda:GGS_1549 or sphe:GFH32_17950 or tfa:BW733_11380 or bprc:D521_1445 or taci:TDSAC_0959

6. ATP:selenate adenylyltransferase (rxn23129_c), EC 2.7.7.4
   Selenate + ATP <=> PPi + Adenylylselenate  (cytosol)
   Genes: bvl:BF3285c1_0489 or rpe:RPE_1761 or cfm:BJL90_12025 or gur:Gura_3828 or fer:FNB15_04195

Genes: fia:NA23_01565, tta:Theth_1508, spj:MGAS2096_Spy0152, fpe:Ferpe_0257, spm:spyM18_0170, aqd:D1816_11215, bprs:CK3_07190, sda:GGS_1549, sphe:GFH32_17950, tfa:BW733_11380, bprc:D521_1445, taci:TDSAC_0959, bvl:BF3285c1_0489, rpe:RPE_1761, cfm:BJL90_12025, gur:Gura_3828, fer:FNB15_04195, hco:LOKO_03729, glp:Glo7428_4727, daa:AKL17_2636